Glyoxylate Metabolism in an organism or community that the file does not name
Subsystem of GCF_001423465 (apachecolab/GEM-Generation-Pipeline), a genome-scale metabolic model of an organism or community that the file does not name. It holds 3 reactions and 5 genes.
The model file names no subsystems; reactions are grouped by the subsystem or pathway that their identifiers have in BiGG, VMH, KEGG or MetaCyc, so a group may be only a fragment of its pathway.

reaction | equation | compartment | EC | gene rule | PMID
GLYCK: Glycerate kinase | ATP + (R)-Glycerate → 3-Phospho-D-glycerate + ADP + H+ | cytosol | 2.7.1.31 | WP_056842769.1 | -
GLYCLTDx: Glycolate dehydrogenase (NAD) | Glyoxylate + H+ + NADH → Glycolate + NAD+ | cytosol | 1.1.1.26, 1.1.1.29, 1.1.1.79 | WP_056842585.1 or WP_056844146.1 or WP_056844169.1 or WP_056844555.1 | -
GLYCLTDy: Glycolate dehydrogenase (NADP) | Glyoxylate + H+ + NADPH → Glycolate + NADP+ | cytosol | 1.1.1.79 | WP_056842585.1 or WP_056844169.1 or WP_056844555.1 | -